Cardiolipin Biosynthesis CL(14:0/20:0/21:0/a-25:0) (SMP0275999)

Organism: Mus musculus
Category: Metabolite Pathway / Metabolic

Description
Cardiolipin (CL) is an important component of the inner mitochondrial membrane where it constitutes about 20% of the total lipid composition. It is essential for the optimal function of numerous enzymes that are involved in mitochondrial energy metabolism (Wikipedia). Cardiolipin biosynthesis occurs mainly in the mitochondria, but there also exists an alternative synthesis route for CDP-diacylglycerol that takes place in the endoplasmic reticulum. This second route may supplement this pathway. All membrane-localized enzymes are coloured dark green in the image. First, dihydroxyacetone phosphate (or glycerone phosphate) from glycolysis is used by the cytosolic enzyme glycerol-3-phosphate dehydrogenase [NAD(+)] to synthesize sn-glycerol 3-phosphate. Second, the mitochondrial outer membrane enzyme glycerol-3-phosphate acyltransferase esterifies an acyl-group to the sn-1 position of sn-glycerol 3-phosphate to form 1-acyl-sn-glycerol 3-phosphate (lysophosphatidic acid or LPA). Third, the enzyme 1-acyl-sn-glycerol-3-phosphate acyltransferase converts LPA into phosphatidic acid (PA or 1,2-diacyl-sn-glycerol 3-phosphate) by esterifying an acyl-group to the sn-2 position of the glycerol backbone. PA is then transferred to the inner mitochondrial membrane to continue cardiolipin synthesis. Fourth, magnesium-dependent phosphatidate cytidylyltransferase catalyzes the conversion of PA into CDP-diacylglycerol. Fifth, CDP-diacylglycerol--glycerol-3-phosphate 3-phosphatidyltransferase synthesizes phosphatidylglycerophosphate (PGP). Sixth, phosphatidylglycerophosphatase and protein-tyrosine phosphatase dephosphorylates PGP to form phosphatidylglycerol (PG). Last, cardiolipin synthase catalyzes the synthesis of cardiolipin by transferring a phosphatidyl group from a second CDP-diacylglycerol to PG. It requires a divalent metal cation cofactor.

References
PMID 3027100, PMID 3755721, PMID 3015943, PMID 1721057, PMID 16682971, PMID 16141072